A KEGG organism pathway
Organism: Mannheimia pernigra ZY170218 (Prokaryotes > Bacteria > other Gammaproteobacteria > Mannheimia)
Projected from a reference pathway through KEGG orthologs, so not all of it need apply to this organism.
Only part of this genome's gene assignments is listed here.

Reaction sequence 1:
1) Pantothenate => D-4'-Phosphopantothenate. ATP + Pantothenate <=> ADP + D-4'-Phosphopantothenate (R03018, EC 2.7.1.33). Catalysed by type I pantothenate kinase: GM695_01375.
2) D-4'-Phosphopantothenate => (R)-4'-Phosphopantothenoyl-L-cysteine. CTP + D-4'-Phosphopantothenate + L-Cysteine <=> CMP + Diphosphate + (R)-4'-Phosphopantothenoyl-L-cysteine (R04231, EC 6.3.2.5). Catalysed by phosphopantothenoylcysteine decarboxylase / phosphopantothenate---cysteine ligase: coaBC (GM695_00930).
3) (R)-4'-Phosphopantothenoyl-L-cysteine => Pantetheine 4'-phosphate. (R)-4'-Phosphopantothenoyl-L-cysteine <=> Pantetheine 4'-phosphate + CO2 (R03269, EC 4.1.1.36). Catalysed by phosphopantothenoylcysteine decarboxylase / phosphopantothenate---cysteine ligase: coaBC.
4) Pantetheine 4'-phosphate <=> Dephospho-CoA. ATP + Pantetheine 4'-phosphate <=> Diphosphate + Dephospho-CoA (R03035, EC 2.7.7.3). Catalysed by pantetheine-phosphate adenylyltransferase: coaD (GM695_05465).
5) Dephospho-CoA => CoA. ATP + Dephospho-CoA <=> ADP + CoA (R00130, EC 2.7.1.24). Catalysed by dephospho-CoA kinase: coaE (GM695_06045).

Further reactions:
  L-Valine <=> 3-Methyl-2-oxobutanoic acid. L-Valine + 2-Oxoglutarate <=> 3-Methyl-2-oxobutanoic acid + L-Glutamate (R01214, EC 2.6.1.42). Catalysed by branched-chain amino acid aminotransferase: GM695_10255.
  Pantetheine 4'-phosphate <=> Dephospho-CoA. Dephospho-CoA + H2O <=> Pantetheine 4'-phosphate + AMP (R03036, EC 3.6.1.9). Catalysed by nucleoside triphosphate diphosphatase: mazG (GM695_06985).
  Pyruvate => (S)-2-Acetolactate. (S)-2-Acetolactate + CO2 <=> 2 Pyruvate (R00226, EC 2.2.1.6). Catalysed by acetolactate synthase I/II/III large subunit: GM695_04435, GM695_07780; acetolactate synthase I/III small subunit: ilvN (GM695_07785); acetolactate synthase II small subunit: ilvM (GM695_04430).
  (S)-2-Acetolactate => (R)-2,3-Dihydroxy-3-methylbutanoate. (R)-2,3-Dihydroxy-3-methylbutanoate + NADP+ <=> (S)-2-Acetolactate + NADPH + H+ (R04439, EC 1.1.1.86). Catalysed by ketol-acid reductoisomerase: ilvC (GM695_03375).
  (R)-2,3-Dihydroxy-3-methylbutanoate => 3-Methyl-2-oxobutanoic acid. (R)-2,3-Dihydroxy-3-methylbutanoate <=> 3-Methyl-2-oxobutanoic acid + H2O (R04441, EC 4.2.1.9). Catalysed by dihydroxy-acid dehydratase: ilvD (GM695_05640).
  Pantetheine => Pantetheine 4'-phosphate. ATP + Pantetheine <=> ADP + Pantetheine 4'-phosphate (R02971, EC 2.7.1.33). Catalysed by type I pantothenate kinase: GM695_01375.
  N-((R)-Pantothenoyl)-L-cysteine => (R)-4'-Phosphopantothenoyl-L-cysteine. ATP + N-((R)-Pantothenoyl)-L-cysteine <=> ADP + (R)-4'-Phosphopantothenoyl-L-cysteine (R04391, EC 2.7.1.33). Catalysed by type I pantothenate kinase: GM695_01375.

This pathway is Pantothenate and CoA biosynthesis - Mannheimia pernigra ZY170218.
KEGG pathway mann00770
Class: Metabolism > Metabolism of cofactors and vitamins

Modules complete in this genome:
  Valine/isoleucine biosynthesis, pyruvate => valine / 2-oxobutanoate => isoleucine (M00019)
  Coenzyme A biosynthesis, pantothenate => CoA (M00120)
